Roseibacterium-elongatum (paromita98/RECONSTRUCTION-OF-GENOME-SCALE-METABOLIC-MODEL): L-phenylalanine biosynthesis II
Organism: Roseicyclus elongatus
5 reactions and 3 genes.

1. L-arogenate hydro-lyase (decarboxylating; L-phenylalanine-forming), EC 4.2.1.51
   H+ + Pretyrosine => H2O + CO2 + L-Phenylalanine  (cytosol)
   Genes: NZ_CP004372_1_630009_630830

2. Chorismate pyruvatemutase, EC 5.4.99.5
   Chorismate => Prephenate  (cytosol)
   Genes: NZ_CP004372_1_2609453_2610751

3. prephenate hydro-lyase (decarboxylating; phenylpyruvate-forming), EC 4.2.1.51
   H+ + Prephenate => H2O + CO2 + Phenylpyruvate  (cytosol)
   Genes: NZ_CP004372_1_630009_630830

4. L-arogenate:2-oxoglutarate aminotransferase, EC 2.6.1.57
   Oxaloacetate + Pretyrosine <=> L-Aspartate + Prephenate  (cytosol)
   Genes: NZ_CP004372_1_1245888_1247066

5. L-arogenate:2-oxoglutarate aminotransferase, EC 2.6.1.79
   2-Oxoglutarate + Pretyrosine <=> L-Glutamate + Prephenate  (cytosol)

Genes: NZ_CP004372_1_630009_630830, NZ_CP004372_1_2609453_2610751, NZ_CP004372_1_1245888_1247066